iGC535_Benzene (abzuniga22/gem3): Unassigned
Organism: Nitrosomonas europaea
7 reactions and 9 genes.

reaction | equation | compartment | EC | gene rule | PMID
CAT: Catalase | 2 Hydrogen peroxide -> O2 + 2 H2O | cytosol | 1.11.1.21, 1.11.1.6 | ALW85_RS09820 | -
DSBDR: DsbD reductase | Reduced thioredoxin + Fused thiol:disulfide interchange protein (oxidized) -> Oxidized thioredoxin + Fused thiol:disulfide interchange protein (reduced) | cytosol | - | ALW85_RS12450 and ALW85_RS05390 | -
GRXR: Glutaredoxin reductase | 2 Reduced glutathione + Glutaredoxin (oxidized) -> Glutaredoxin (reduced) + Oxidized glutathione | cytosol | 1.8.4.2 | ALW85_RS11555 | -
GTHPi: Glutathione peridoxase | Hydrogen peroxide + 2 Reduced glutathione -> 2 H2O + Oxidized glutathione | cytosol | 1.11.1.9 | ALW85_RS06260 | -
NADHPO: NADH peroxidase | H+ + NADH + Hydrogen peroxide -> 2 H2O + NAD+ | cytosol | 1.11.1.1 | ALW85_RS12860 and ALW85_RS10045 | -
SPODM: Superoxide dismutase | 2 H+ + 2 Superoxide anion -> O2 + Hydrogen peroxide | cytosol | 1.15.1.1 | ALW85_RS04550 | -
THIORDXi: Hydrogen peroxide reductase (thioredoxin) | Reduced thioredoxin + Hydrogen peroxide -> 2 H2O + Oxidized thioredoxin | cytosol | 1.11.1.15, 1.11.1.16 | (ALW85_RS04030) and (ALW85_RS06260) and (ALW85_RS12860) | -

Genes: ALW85_RS09820, ALW85_RS12450, ALW85_RS05390, ALW85_RS11555, ALW85_RS06260, ALW85_RS12860, ALW85_RS10045, ALW85_RS04550, ALW85_RS04030